One subsystem of 774.13 (emmamglass/Bacterial_Pathogens_GENRE_Database), a genome-scale metabolic model of Bartonella bacilliformis: 39 reactions.
The model file names no subsystems; reactions are grouped by the subsystem or pathway that their identifiers have in BiGG, VMH, KEGG or MetaCyc, so a group may be only a fragment of its pathway.

reaction | equation | compartment | EC | gene rule | PMID
Light_rxn_1 | 2 NADPH [cytosol] + O2 [cytosol] + 14 H+ [cytosol] -> 2 H2O [extracellular] + 12 H+ [extracellular] + 2 NADP [cytosol] | several | - | - | -
Light_rxn_2 | 3 Phosphate [extracellular] + 3 ADP [cytosol] + 14 H+ [extracellular] <-> 3 H2O [cytosol] + 3 ATP [cytosol] + 11 H+ [cytosol] | several | - | - | -
magnesium (Mg+2) transport in/out via proton antiport (periplasm) | Mg [extracellular] + 2 H+ [extracellular] <-> 2 H+ [cytosol] + Mg [cytosol] | several | - | - | -
fatty acid peroxisomal transport | hexacosanoate [extracellular] <-> hexacosanoate [cytosol] | several | - | - | -
Co(III) Reductase: S. oneidensis | methymenaquinol 7 [extracellular] + 2 Co3+ [extracellular] <-> methylmenaquinone 7 [cytosol] + 2 H+ [cytosol] + 2 Co2+ [cytosol] | several | - | - | -
Rxnbwi-115367.Ce | Co2+ [extracellular] + H2O [extracellular] + ATP [cytosol] <-> ADP [cytosol] + Phosphate [cytosol] + H+ [cytosol] + Co2+ [cytosol] | several | - | - | -
Fe (III) Reductase (methylmenaquinone 7: 2H per 2 e-) | 2 fe3 [extracellular] + methymenaquinol 7 [extracellular] <-> 2 Fe2+ [cytosol] + 2 H+ [cytosol] + methylmenaquinone 7 [cytosol] | several | - | - | -
Tetrathionate Reductase | Tetrathionate [extracellular] + methymenaquinol 7 [extracellular] <-> 2 H2S2O3 [cytosol] + methylmenaquinone 7 [cytosol] | several | - | - | -
Nitrite Reductase | H+ [extracellular] + Nitrite [extracellular] + 3 methymenaquinol 7 [extracellular] <-> 2 H2O [cytosol] + NH3 [cytosol] + 3 methylmenaquinone 7 [cytosol] | several | 1.7.2.2 | - | -
Manganese oxide reductase | 2 H+ [extracellular] + methymenaquinol 7 [extracellular] + Manganese(IV) oxide [extracellular] <-> 2 H2O [cytosol] + Mn2+ [cytosol] + methylmenaquinone 7 [cytosol] | several | - | - | -
Abc-Type Manganese Permease Complex | Mn2+ [extracellular] + H2O [extracellular] + ATP [cytosol] <-> Mn2+ [cytosol] + ADP [cytosol] + Phosphate [cytosol] + H+ [cytosol] | several | 3.6.3.35, 3.A.1.15.-, 7.2.2.c | - | -
ADP:ATP exchange | Phosphate [extracellular] <-> ATP [cytosol] + ADP [cytosol] + Phosphate [cytosol] | several | - | - | -
Dipeptide transport (met-ala) | L-met-L-ala [extracellular] <-> L-met-L-ala [cytosol] | several | - | - | -
nitrite transport via diffusion (extracellular to periplasm) | Nitrite [extracellular] <-> Nitrite [cytosol] | several | - | - | -
Mitochondrial thiamine pyrophosphate carrier 1 | TPP [extracellular] <-> TPP [cytosol] | several | - | - | -
electrogenic potassium:proton antiport | 2 H+ [extracellular] + K+ [extracellular] <-> 2 H+ [cytosol] + K+ [cytosol] | several | - | - | -
ATP-dependent permease AUS1 | Episterol [extracellular] <-> Episterol [cytosol] | several | - | - | -
calcium transport in/out via proton antiporter | Ca2+ [extracellular] + H+ [extracellular] <-> Ca2+ [cytosol] + H+ [cytosol] | several | 2.A.19.-.- | - | -
Transport of dethiobiotin, mitochondrial | Dethiobiotin [extracellular] <-> Dethiobiotin [cytosol] | several | - | - | -
Cotransport of L-histidine and H+ | 2 H+ [extracellular] + 2 L-Histidine [extracellular] <-> 2 H+ [cytosol] + 2 L-Histidine [cytosol] | several | - | - | -
Nonpolar-Amino-Acid-Transporting Atpase | H2O [extracellular] + ATP [cytosol] + L-Tryptophan [extracellular] -> ADP [cytosol] + Phosphate [cytosol] + L-Tryptophan [cytosol] + H+ [cytosol] | several | 3.6.3.22 | - | -
Atp Phosphohydrolase (Polar-Amino-Acid-Importing) | L-Threonine [extracellular] + H2O [extracellular] + ATP [cytosol] -> ADP [cytosol] + Phosphate [cytosol] + H+ [cytosol] + L-Threonine [cytosol] | several | 3.6.3.21 | - | -
Cotransport of L-cysteine and H+ | 2 H+ [extracellular] + 2 L-Cysteine [extracellular] <-> 2 H+ [cytosol] + 2 L-Cysteine [cytosol] | several | - | - | -
Nonpolar-Amino-Acid-Transporting Atpase | L-Valine [extracellular] + H2O [extracellular] + ATP [cytosol] -> ADP [cytosol] + Phosphate [cytosol] + H+ [cytosol] + L-Valine [cytosol] | several | 3.6.3.22 | - | -
Trans-Rxnbwi-115637.Ce.Maizeexp.Ile_Ile | H+ [extracellular] + L-Isoleucine [extracellular] <-> H+ [cytosol] + L-Isoleucine [cytosol] | several | - | - | -
Cotransport of L-methionine and H+ | 2 L-Methionine [extracellular] + 2 H+ [extracellular] <-> 2 L-Methionine [cytosol] + 2 H+ [cytosol] | several | - | - | -
Cotransport of L-leucine and H+ | 2 H+ [extracellular] + 2 L-Leucine [extracellular] <-> 2 H+ [cytosol] + 2 L-Leucine [cytosol] | several | - | - | -
aspartate-glutamate peroxisomal shuttle | L-Glutamate [extracellular] + L-Aspartate [extracellular] <-> L-Glutamate [cytosol] + L-Aspartate [cytosol] | several | - | - | -
- | L-Glutamate [extracellular] + L-Proline [extracellular] <-> L-Glutamate [cytosol] + L-Proline [cytosol] | several | - | - | -
Cotransport of L-alanine and H+ | 2 L-Alanine [extracellular] + 2 H+ [extracellular] <-> 2 L-Alanine [cytosol] + 2 H+ [cytosol] | several | - | - | -
Cotransport of L-phenylalanine and H+ | 2 L-Phenylalanine [extracellular] + 2 H+ [extracellular] <-> 2 L-Phenylalanine [cytosol] + 2 H+ [cytosol] | several | - | - | -
L-Lysine Transport Out Via Proton Antiport Reversible | L-Lysine [extracellular] + H+ [extracellular] <-> L-Lysine [cytosol] + H+ [cytosol] | several | - | - | -
L-asparagine transport via ABC system (periplasm) | H2O [extracellular] + ATP [cytosol] + L-Asparagine [extracellular] -> ADP [cytosol] + Phosphate [cytosol] + H+ [cytosol] + L-Asparagine [cytosol] | several | 3.6.3.21 | - | -
Chloride/Proton Antiport | 2 Cl- [extracellular] + H+ [extracellular] <-> H+ [cytosol] + 2 Cl- [cytosol] | several | - | - | -
sodium independent glutamine/arginine exchange | L-Arginine [extracellular] + L-Glutamine [extracellular] <-> L-Arginine [cytosol] + L-Glutamine [cytosol] | several | - | - | -
D-Glucose Transport Via Pep:Pyr Pts | D-Glucose [extracellular] + Phosphoenolpyruvate [cytosol] -> Pyruvate [cytosol] + D-glucose-6-phosphate [cytosol] | several | - | - | -
Cotransport of L-glycine and H+ | 2 Glycine [extracellular] + 2 H+ [extracellular] <-> 2 Glycine [cytosol] + 2 H+ [cytosol] | several | - | - | -
Cotransport of L-serine and H+ | 2 L-Serine [extracellular] + 2 H+ [extracellular] <-> 2 L-Serine [cytosol] + 2 H+ [cytosol] | several | - | - | -
L-tyrosine transport via diffusion (extracellular to periplasm) | L-Tyrosine [extracellular] <-> L-Tyrosine [cytosol] | several | - | - | -

Subsystem: Transport